A KEGG organism pathway
Organism: Bradyrhizobium sp. ORS 278 (Prokaryotes > Bacteria > Alphaproteobacteria > Bradyrhizobium)
The steps and any description are KEGG's general ones. This genome's genes are matched to them by orthology.

Reaction sequence 1:
Step 1: Pyruvate + Thiamin diphosphate => 2-(alpha-Hydroxyethyl)thiamine diphosphate. Pyruvate + Thiamin diphosphate <=> 2-(alpha-Hydroxyethyl)thiamine diphosphate + CO2 (R00014, EC 1.2.4.1). Catalysed by pyruvate dehydrogenase E1 component subunit alpha: pdhA (BRADO4087); pyruvate dehydrogenase E1 component subunit beta: pdhB (BRADO4086); pyruvate dehydrogenase E1 component: BRADO2485.
Step 2: 2-(alpha-Hydroxyethyl)thiamine diphosphate + Enzyme N6-(lipoyl)lysine <=> [Dihydrolipoyllysine-residue acetyltransferase] S-acetyldihydrolipoyllysine + Thiamin diphosphate (R03270, EC 1.2.4.1). Catalysed by pyruvate dehydrogenase E1 component subunit alpha: pdhA; pyruvate dehydrogenase E1 component subunit beta: pdhB; pyruvate dehydrogenase E1 component: BRADO2485.
Step 3: [Dihydrolipoyllysine-residue acetyltransferase] S-acetyldihydrolipoyllysine => Acetyl-CoA + Enzyme N6-(dihydrolipoyl)lysine. Acetyl-CoA + Enzyme N6-(dihydrolipoyl)lysine <=> CoA + [Dihydrolipoyllysine-residue acetyltransferase] S-acetyldihydrolipoyllysine (R02569, EC 2.3.1.12). Catalysed by pyruvate dehydrogenase E2 component (dihydrolipoyllysine-residue acetyltransferase): pdhC (BRADO4084).
Alternative to steps 1-3: Pyruvate => Acetyl-CoA. Pyruvate + CoA + NAD+ <=> Acetyl-CoA + CO2 + NADH + H+ (R00209, EC 1.2.1.104). Catalysed by pyruvate dehydrogenase E1 component subunit alpha: pdhA; pyruvate dehydrogenase E1 component subunit beta: pdhB; pyruvate dehydrogenase E1 component: BRADO2485; dihydrolipoyl dehydrogenase: lpd (BRADO0409), lpD (BRADO4083); pyruvate dehydrogenase E2 component (dihydrolipoyllysine-residue acetyltransferase): pdhC.
Step 4: Enzyme N6-(dihydrolipoyl)lysine <=> Enzyme N6-(lipoyl)lysine. Enzyme N6-(dihydrolipoyl)lysine + NAD+ <=> Enzyme N6-(lipoyl)lysine + NADH + H+ (R07618, EC 1.8.1.4). Catalysed by dihydrolipoyl dehydrogenase: lpd, lpD.

Reaction sequence 2:
Step 1: Octanoyl-[acp] => [Lipoyl-carrier protein E2]-N6-octanoyl-L-lysine. Octanoyl-[acp] + Lipoyl-carrier protein E2 <=> [Lipoyl-carrier protein E2]-N6-octanoyl-L-lysine + Acyl-carrier protein (R12427, EC 2.3.1.181). Catalysed by lipoyl(octanoyl) transferase: lipB (BRADO3259).
Step 2: [Lipoyl-carrier protein E2]-N6-octanoyl-L-lysine => Enzyme N6-(dihydrolipoyl)lysine. [Lipoyl-carrier protein E2]-N6-octanoyl-L-lysine + [Fe-S] cluster scaffold protein carrying a [4Fe-4S]2+ cluster + 2 S-Adenosyl-L-methionine + 2 Reduced [2Fe-2S] ferredoxin + 8 H+ <=> Enzyme N6-(dihydrolipoyl)lysine + [Fe-S] cluster scaffold protein + 2 Hydrogen sulfide + 4 Fe2+ + 2 L-Methionine + 2 5'-Deoxyadenosine + 2 Oxidized [2Fe-2S] ferredoxin (R12423, EC 2.8.1.8). Catalysed by lipoyl synthase: lipA (BRADO3879).
Step 3: From the substrate of step 1: Octanoyl-[acp] => [Glycine cleavage system H]-N6-octanoyl-L-lysine. Octanoyl-[acp] + Glycine cleavage system H <=> [Glycine cleavage system H]-N6-octanoyl-L-lysine + Acyl-carrier protein (R12428, EC 2.3.1.181). Catalysed by lipoyl(octanoyl) transferase: lipB.
Step 4: [Glycine cleavage system H]-N6-octanoyl-L-lysine => Dihydrolipoylprotein. [Glycine cleavage system H]-N6-octanoyl-L-lysine + [Fe-S] cluster scaffold protein carrying a [4Fe-4S]2+ cluster + 2 S-Adenosyl-L-methionine + 2 Reduced [2Fe-2S] ferredoxin + 8 H+ <=> Dihydrolipoylprotein + [Fe-S] cluster scaffold protein + 2 Hydrogen sulfide + 4 Fe2+ + 2 L-Methionine + 2 5'-Deoxyadenosine + 2 Oxidized [2Fe-2S] ferredoxin (R12424, EC 2.8.1.8). Catalysed by lipoyl synthase: lipA.

Reaction sequence 3:
Step 1: Glycine + Lipoylprotein <=> [Protein]-S8-aminomethyldihydrolipoyllysine + CO2 (R03425, EC 1.4.4.2). Catalysed by glycine cleavage system P protein (glycine dehydrogenase): gcvP (BRADO4984).
Step 2: [Protein]-S8-aminomethyldihydrolipoyllysine + Tetrahydrofolate <=> Dihydrolipoylprotein + 5,10-Methylenetetrahydrofolate + Ammonia (R04125, EC 2.1.2.10). Catalysed by glycine cleavage system T protein (aminomethyltransferase): gcvT (BRADO4982).
Step 3: Dihydrolipoylprotein <=> Lipoylprotein. Dihydrolipoylprotein + NAD+ <=> Lipoylprotein + NADH + H+ (R03815, EC 1.8.1.4). Catalysed by dihydrolipoyl dehydrogenase: lpd, lpD.
Step 4: From the substrate of step 2: Glycine + Tetrahydrofolate => Ammonia + 5,10-Methylenetetrahydrofolate. Glycine + Tetrahydrofolate + NAD+ <=> 5,10-Methylenetetrahydrofolate + Ammonia + CO2 + NADH + H+ (R01221, EC 1.4.1.27). Catalysed by glycine cleavage system P protein (glycine dehydrogenase): gcvP; dihydrolipoyl dehydrogenase: lpd, lpD; glycine cleavage system T protein (aminomethyltransferase): gcvT; glycine cleavage system H protein: gcvH (BRADO4983).

Further reactions:
2-Oxoglutarate + Thiamin diphosphate => 3-Carboxy-1-hydroxypropyl-ThPP. 2-Oxoglutarate + Thiamin diphosphate <=> 3-Carboxy-1-hydroxypropyl-ThPP + CO2 (R00621, EC 1.2.4.2). Catalysed by 2-oxoglutarate dehydrogenase E1 component: sucA (BRADO0406).
3-Carboxy-1-hydroxypropyl-ThPP + Enzyme N6-(lipoyl)lysine <=> [Dihydrolipoyllysine-residue succinyltransferase] S-succinyldihydrolipoyllysine + Thiamin diphosphate (R03316, EC 1.2.4.2). Catalysed by 2-oxoglutarate dehydrogenase E1 component: sucA.
[Dihydrolipoyllysine-residue succinyltransferase] S-glutaryldihydrolipoyllysine => Enzyme N6-(dihydrolipoyl)lysine + Glutaryl-CoA. Glutaryl-CoA + Enzyme N6-(dihydrolipoyl)lysine <=> CoA + [Dihydrolipoyllysine-residue succinyltransferase] S-glutaryldihydrolipoyllysine (R02571, EC 2.3.1.61). Catalysed by 2-oxoglutarate dehydrogenase E2 component (dihydrolipoamide succinyltransferase): sucB (BRADO0407).
[Dihydrolipoyllysine-residue succinyltransferase] S-succinyldihydrolipoyllysine => Succinyl-CoA + Enzyme N6-(dihydrolipoyl)lysine. Succinyl-CoA + Enzyme N6-(dihydrolipoyl)lysine <=> CoA + [Dihydrolipoyllysine-residue succinyltransferase] S-succinyldihydrolipoyllysine (R02570, EC 2.3.1.61). Catalysed by 2-oxoglutarate dehydrogenase E2 component (dihydrolipoamide succinyltransferase): sucB.

Name of this pathway: Lipoic acid metabolism - Bradyrhizobium sp. ORS 278
KEGG pathway bra00785
Class: Metabolism > Metabolism of cofactors and vitamins

Modules complete in this genome:
Glycine cleavage system (M00621)
Pyruvate oxidation, pyruvate => acetyl-CoA (M00307)
Lipoic acid biosynthesis, plants and bacteria, octanoyl-ACP => dihydrolipoyl-E2/H (M00881)
